iCN718 strain model 497978.4, a genome-scale metabolic model of Acinetobacter baumannii strain 497978.4: subsystems with one or two reactions

Pentose and glucuronate interconversions
1. UDPglucose 6-dehydrogenase (UDPGD), EC 1.1.1.22
   H2O + 2 NAD+ + UDPglucose <=> 3 H+ + 2 NADH + UDP-D-glucuronate  (cytosol)
   Genes: ABAYE3802

Galactose metabolism
1. UTP-glucose-1-phosphate uridylyltransferase (irreversible) (GALUi), EC 2.7.7.64, 2.7.7.9
   D-Glucose 1-phosphate + H+ + UTP C9H11N2O15P3 <=> Diphosphate + UDPglucose  (cytosol)
   Genes: ABAYE3803
2. UDPglucose 4-epimerase (UDPG4E), EC 5.1.3.2
   UDPglucose <=> UDPgalactose  (cytosol)
   Genes: ABAYE1562

Ascorbate and aldarate metabolism
1. Aldehyde dehydrogenase  D Glucuronolactone  NADH (ALDD32), EC 1.2.1.3
   D Glucurone C6H8O6 + 2 H2O + NAD+ <=> D-Glucarate + 3 H+ + NADH  (cytosol)
   Genes: ABAYE1028 or ABAYE1460 or ABAYE2333 or ABAYE2837

Inositol metabolism
1. Methylmalonate-semialdehyde dehydrogenase (malonic semialdehyde) (MMSAD3), EC 1.2.1, 1.2.1.18, 1.2.1.27
   CoA + Malonate semialdehyde + NAD+ => Acetyl-CoA + CO2 + NADH  (cytosol)
   Genes: ABAYE1296 or ABAYE3768

Taurine and hypotaurine metabolism
1. Taurine dioxygenase (TAUDO), EC 1.14.11.17
   2-Oxoglutarate + O2 + Taurine C2H7NO3S => Aminoacetaldehyde + CO2 + H+ + Sulfite + Succinate  (cytosol)
   Genes: ABAYE2209

D-Glutamine and D-glutamate metabolism
1. GMNA
   D glutamine => D-Glutamate + Ammonium  (cytosol)
   Genes: ABAYE2832 or ABAYE2188
2. Glutamate racemase (GLUR), EC 5.1.1.3
   D-Glutamate <=> L-Glutamate  (cytosol)
   Genes: ABAYE0082 or ABAYE3395

D-Alanine metabolism
1. Alanine racemase (ALAR), EC 5.1.1.1
   L-Alanine <=> D-Alanine  (cytosol)
   Genes: ABAYE1380 or ABAYE3773
2. D-alanine-D-alanine ligase (reversible) (ALAALAr), EC 6.3.2.4
   2 D-Alanine + ATP C10H12N5O13P3 => ADP C10H12N5O10P2 + D-Alanyl-D-alanine + H+ + Phosphate  (cytosol)
   Genes: ABAYE0150

Coenzymes and prosthetic groups
1. Folate reductase (FOLR2), EC 1.5.1.3
   7,8-Dihydrofolate + NADP+ => Folate + NADPH  (cytosol)
   Genes: ABAYE3315 or ABAYE3644

Biomass and maintenance functions
1. ATP maintenance requirement (ATPM), EC 3.6.1.15, 3.6.1.3, 3.6.1.5
   ATP C10H12N5O13P3 + H2O => ADP C10H12N5O10P2 + H+ + Phosphate  (cytosol)
2. BIOMASS__3
   46 ATP C10H12N5O13P3 + 0.03 Cav c + 0.02 Lipids c + 0.005 Lps c + 0.027 Peptido + 0.04 Phospholipid c + 0.6 protein + 0.19 RNA c => 46 ADP C10H12N5O10P2 + Biomass: total + 46 Phosphate  (cytosol)

IMAL transport
1. Maltose transport in via proton symport (MALTt2)
   H+ [extracellular space] + Maltose C12H22O11 [extracellular space] => H+ [cytosol] + Maltose C12H22O11 [cytosol]

FRU transport
1. D-fructose transport via PEP:Pyr PTS (FRUpts)
   D-Fructose [extracellular space] + Phosphoenolpyruvate [cytosol] => D-Fructose 1-phosphate [cytosol] + Pyruvate [cytosol]

GLC transport
1. D-glucose transport via ABC system (GLCabc), EC 3.6.3.17
   ATP C10H12N5O13P3 [cytosol] + D-Glucose [extracellular space] + H2O [cytosol] => ADP C10H12N5O10P2 [cytosol] + D-Glucose [cytosol] + H+ [cytosol] + Phosphate [cytosol]

GLUC transport
1. D gluconate transport via proton symport (GLCNt2ir)
   D Gluconate C6H11O7 [extracellular space] + H+ [extracellular space] => D Gluconate C6H11O7 [cytosol] + H+ [cytosol]

MLT transport
1. Maltose transport via ABC system (MALTabc), EC 3.6.3.19
   ATP C10H12N5O13P3 [cytosol] + H2O [cytosol] + Maltose C12H22O11 [extracellular space] => ADP C10H12N5O10P2 [cytosol] + H+ [cytosol] + Maltose C12H22O11 [cytosol] + Phosphate [cytosol]

MNT transport
1. Mannitol transport via PEP:Pyr PTS (MNLpts)
   D-Mannitol [extracellular space] + Phosphoenolpyruvate [cytosol] => D-Mannitol 1-phosphate [cytosol] + Pyruvate [cytosol]

NAGA transport
1. N-Acetyl-D-glucosamine transport via PEP:Pyr PTS (ACGApts)
   N-Acetyl-D-glucosamine [extracellular space] + Phosphoenolpyruvate [cytosol] => N-Acetyl-D-glucosamine 6-phosphate [cytosol] + Pyruvate [cytosol]

SUC transport
1. Sucrose transport in via ABC transport (SUCRabc)
   ATP C10H12N5O13P3 [cytosol] + H2O [cytosol] + Sucrose C12H22O11 [extracellular space] => ADP C10H12N5O10P2 [cytosol] + H+ [cytosol] + Phosphate [cytosol] + Sucrose C12H22O11 [cytosol]

TRE transport
1. Trehalose transport in via proton symporter (TREt2)
   H+ [extracellular space] + Trehalose [extracellular space] => H+ [cytosol] + Trehalose [cytosol]

2PG transport
1. D Glycerate 2 phosphate transport inout via proton symport (2PGt6)
   D-Glycerate 2-phosphate [extracellular space] + H+ [extracellular space] => D-Glycerate 2-phosphate [cytosol] + H+ [cytosol]

3PG transport
1. 3 Phospho D glycerate transport inout via proton symport (3PGt6)
   3-Phospho-D-glycerate [extracellular space] + H+ [extracellular space] => 3-Phospho-D-glycerate [cytosol] + H+ [cytosol]

AKG transport
1. 2 oxoglutarate reversible transport via symport (AKGt2r)
   2-Oxoglutarate [extracellular space] + H+ [extracellular space] => 2-Oxoglutarate [cytosol] + H+ [cytosol]
   Genes: ABAYE0815

CIT transport
1. Citrate reversible transport via symport (CITt2r)
   Citrate [extracellular space] + H+ [extracellular space] => Citrate [cytosol] + H+ [cytosol]

FORMATE transport
1. Formate transport via diffusion (FORt)
   Formate [extracellular space] => Formate [cytosol]

ICIT transport
1. Isocitrate transport inout via proton symport (ICITt2)
   H+ [extracellular space] + Isocitrate [extracellular space] => H+ [cytosol] + Isocitrate [cytosol]

MAL transport
1. Malate transport via proton symport (2 H) (MALt2_2)
   2 H+ [extracellular space] + L-Malate [extracellular space] => 2 H+ [cytosol] + L-Malate [cytosol]
   Genes: ABAYE1360 or ABAYE1202
2. SUCMALt
   L-Malate [cytosol] + Succinate [extracellular space] <=> L-Malate [extracellular space] + Succinate [cytosol]

SUCC transport
1. Succinate transport via proton symport (SUCCt2r)
   H+ [extracellular space] + Succinate [extracellular space] => H+ [cytosol] + Succinate [cytosol]
   Genes: ABAYE2858
2. Succinate transport via ABC system (SUCCabc)
   ATP C10H12N5O13P3 [cytosol] + H2O [cytosol] + Succinate [extracellular space] => ADP C10H12N5O10P2 [cytosol] + H+ [cytosol] + Phosphate [cytosol] + Succinate [cytosol]

GLYCOLATE transport
1. Glycolate transport via diffusion (GLYCLTt)
   Glycolate C2H3O3 [extracellular space] => Glycolate C2H3O3 [cytosol]

NO3 transport
1. Nitrate transport, extracellular (NO3t)
   Nitrate [extracellular space] => Nitrate [cytosol]
   Genes: ABAYE1150 or ABAYE1725 or ABAYE1768 or ABAYE1785

PI transport
1. Phosphate transport in/out via three Na+ symporter (PIt7)
   3 Sodium [extracellular space] + Phosphate [extracellular space] => 3 Sodium [cytosol] + Phosphate [cytosol]
   Genes: ABAYE3171

SLF transport
1. Sulfate transport via ABC system (SULabc), EC 3.6.3.25
   ATP C10H12N5O13P3 [cytosol] + H2O [cytosol] + Sulfate [extracellular space] => ADP C10H12N5O10P2 [cytosol] + H+ [cytosol] + Phosphate [cytosol] + Sulfate [cytosol]
   Genes: ABAYE0928 and ABAYE0926 and ABAYE0930 and ABAYE0927

ASP transport
1. L-aspartate transport via ABC system (ASPabc), EC 3.6.3.21
   L-Aspartate [extracellular space] + ATP C10H12N5O13P3 [cytosol] + H2O [cytosol] => ADP C10H12N5O10P2 [cytosol] + L-Aspartate [cytosol] + H+ [cytosol] + Phosphate [cytosol]
   Genes: artP and ABAYE2160 and ABAYE2161 and ABAYE2159
2. L aspartate reversible transport via proton symport (ASPt2r)
   L-Aspartate [extracellular space] + H+ [extracellular space] => L-Aspartate [cytosol] + H+ [cytosol]
   Genes: ABAYE3346

CYS transport
1. L-cysteine transport via ABC system (CYSabc), EC 3.6.3.21
   ATP C10H12N5O13P3 [cytosol] + L-Cysteine [extracellular space] + H2O [cytosol] => ADP C10H12N5O10P2 [cytosol] + L-Cysteine [cytosol] + H+ [cytosol] + Phosphate [cytosol]
2. L cysteine reversible transport via proton symport (CYSt2r)
   L-Cysteine [extracellular space] + H+ [extracellular space] => L-Cysteine [cytosol] + H+ [cytosol]

DALA transport
1. D-alanine transport via proton symport (DALAt2r)
   D-Alanine [extracellular space] + H+ [extracellular space] => D-Alanine [cytosol] + H+ [cytosol]

DGLU transport
1. D glutamate transport in via proton symport (GLU_Dt2)
   D-Glutamate [extracellular space] + H+ [extracellular space] => D-Glutamate [cytosol] + H+ [cytosol]

HIS transport
1. L-histidine transport via ABC system (HISabc), EC 3.6.3.21
   ATP C10H12N5O13P3 [cytosol] + H2O [cytosol] + L-Histidine [extracellular space] => ADP C10H12N5O10P2 [cytosol] + H+ [cytosol] + L-Histidine [cytosol] + Phosphate [cytosol]
   Genes: ABAYE1177 or ABAYE1180 or ABAYE1179 or ABAYE1178
2. L histidine reversible transport via proton symport (HISt2r)
   H+ [extracellular space] + L-Histidine [extracellular space] => H+ [cytosol] + L-Histidine [cytosol]

ILE transport
1. L-isoleucine transport via ABC system (ILEabc)
   ATP C10H12N5O13P3 [cytosol] + H2O [cytosol] + L-Isoleucine [extracellular space] => ADP C10H12N5O10P2 [cytosol] + H+ [cytosol] + L-Isoleucine [cytosol] + Phosphate [cytosol]
2. L isoleucine reversible transport via proton symport (ILEt2r)
   H+ [extracellular space] + L-Isoleucine [extracellular space] => H+ [cytosol] + L-Isoleucine [cytosol]
   Genes: ABAYE1619

LEU transport
1. L-leucine transport via ABC system (LEUabc)
   ATP C10H12N5O13P3 [cytosol] + H2O [cytosol] + L-Leucine [extracellular space] => ADP C10H12N5O10P2 [cytosol] + H+ [cytosol] + L-Leucine [cytosol] + Phosphate [cytosol]
2. L leucine reversible transport via proton symport (LEUt2r)
   H+ [extracellular space] + L-Leucine [extracellular space] => H+ [cytosol] + L-Leucine [cytosol]
   Genes: ABAYE1619

LYS transport
1. L-lysine transport via ABC system (LYSabc), EC 3.6.3.21
   ATP C10H12N5O13P3 [cytosol] + H2O [cytosol] + L-Lysine [extracellular space] => ADP C10H12N5O10P2 [cytosol] + H+ [cytosol] + L-Lysine [cytosol] + Phosphate [cytosol]
   Genes: ABAYE2253
2. L lysine transport out via proton antiport reversible (LYSt3r)
   H+ [extracellular space] + L-Lysine [cytosol] <=> H+ [cytosol] + L-Lysine [extracellular space]
   Genes: ABAYE0237 or ABAYE2263 or ABAYE2673 or ABAYE1306

MET transport
1. L-methionine transport via ABC system (METabc)
   ATP C10H12N5O13P3 [cytosol] + H2O [cytosol] + L-Methionine [extracellular space] => ADP C10H12N5O10P2 [cytosol] + H+ [cytosol] + L-Methionine [cytosol] + Phosphate [cytosol]
   Genes: (ABAYE1365 or ABAYE2168 or ABAYE2167 or ABAYE2638) and (ABAYE2170 or ABAYE1363)
2. L methionine reversible transport via proton symport (METt2r)
   H+ [extracellular space] + L-Methionine [extracellular space] => H+ [cytosol] + L-Methionine [cytosol]

PHE transport
1. L phenylalanine reversible transport via proton symport (PHEt2r)
   H+ [extracellular space] + L-Phenylalanine [extracellular space] => H+ [cytosol] + L-Phenylalanine [cytosol]
   Genes: ABAYE1600 and (ABAYE1031 or ABAYE0069 or ABAYE0720)
2. L-phenylalanine transport via diffusion (extracellular to cytosol) (PHEtec)
   L-Phenylalanine [extracellular space] => L-Phenylalanine [cytosol]

SER transport
1. L-serine transport via ABC system (SERabc)
   ATP C10H12N5O13P3 [cytosol] + H2O [cytosol] + L-Serine [extracellular space] => ADP C10H12N5O10P2 [cytosol] + H+ [cytosol] + Phosphate [cytosol] + L-Serine [cytosol]
2. L serine reversible transport via proton symport (SERt2r)
   H+ [extracellular space] + L-Serine [extracellular space] => H+ [cytosol] + L-Serine [cytosol]

THR transport
1. L-threonine transport via ABC system (THRabc)
   ATP C10H12N5O13P3 [cytosol] + H2O [cytosol] + L-Threonine [extracellular space] => ADP C10H12N5O10P2 [cytosol] + H+ [cytosol] + Phosphate [cytosol] + L-Threonine [cytosol]
2. L threonine reversible transport via proton symport (THRt2r)
   H+ [extracellular space] + L-Threonine [extracellular space] => H+ [cytosol] + L-Threonine [cytosol]

TRP transport
1. L tryptophan reversible transport via proton symport (TRPt2r)
   H+ [extracellular space] + L-Tryptophan [extracellular space] => H+ [cytosol] + L-Tryptophan [cytosol]
   Genes: ABAYE1031 or ABAYE0069 or ABAYE0720

TYR transport
1. L tyrosine reversible transport via proton symport (TYRt2r)
   H+ [extracellular space] + L-Tyrosine [extracellular space] => H+ [cytosol] + L-Tyrosine [cytosol]
   Genes: ABAYE1031 or ABAYE0069 or ABAYE0720
2. L-tyrosine transport (TYRt)
   L-Tyrosine [extracellular space] => L-Tyrosine [cytosol]

VAL transport
1. L-valine transport via ABC system (VALabc)
   ATP C10H12N5O13P3 [cytosol] + H2O [cytosol] + L-Valine [extracellular space] => ADP C10H12N5O10P2 [cytosol] + H+ [cytosol] + Phosphate [cytosol] + L-Valine [cytosol]
2. L valine reversible transport via proton symport (VALt2r)
   H+ [extracellular space] + L-Valine [extracellular space] => H+ [cytosol] + L-Valine [cytosol]
   Genes: ABAYE1619

DSER transport
1. D-serine transport via proton symport (DSERt2)
   H+ [extracellular space] + D-Serine [extracellular space] => H+ [cytosol] + D-Serine [cytosol]

ORN transport
1. Ornithine transport via ABC system (ORNabc), EC 3.6.3.21
   ATP C10H12N5O13P3 [cytosol] + H2O [cytosol] + Ornithine [extracellular space] => ADP C10H12N5O10P2 [cytosol] + H+ [cytosol] + Ornithine [cytosol] + Phosphate [cytosol]
   Genes: ABAYE2253

PTRC transport
1. Putrescine transport via ABC system (PTRCabc), EC 3.6.3.31
   ATP C10H12N5O13P3 [cytosol] + H2O [cytosol] + Putrescine [extracellular space] => ADP C10H12N5O10P2 [cytosol] + H+ [cytosol] + Phosphate [cytosol] + Putrescine [cytosol]

SPRMD transport
1. Spermidine transport via ABC system (SPMDabc), EC 3.6.3.31
   ATP C10H12N5O13P3 [cytosol] + H2O [cytosol] + Spermidine [extracellular space] => ADP C10H12N5O10P2 [cytosol] + H+ [cytosol] + Phosphate [cytosol] + Spermidine [cytosol]

UREA transport
1. Urea transport via facilitate diffusion (UREAt)
   Urea CH4N2O [extracellular space] => Urea CH4N2O [cytosol]

CHOLINE transport
1. Choline transport via proton symport (CHLt2)
   Choline C5H14NO [extracellular space] + H+ [extracellular space] => Choline C5H14NO [cytosol] + H+ [cytosol]
   Genes: ABAYE2963 or (ABAYE2864 or ABAYE2865 or ABAYE0190)

ADN transport
1. Adenosine transport in via proton symport (ADNt2)
   Adenosine [extracellular space] + H+ [extracellular space] => Adenosine [cytosol] + H+ [cytosol]

CYTD transport
1. Cytidine transport in via proton symport (CYTDt2)
   Cytidine [extracellular space] + H+ [extracellular space] => Cytidine [cytosol] + H+ [cytosol]

DA transport
1. Deoxyadenosine transport in via proton symport (DADNt2)
   Deoxyadenosine [extracellular space] + H+ [extracellular space] => Deoxyadenosine [cytosol] + H+ [cytosol]

DC transport
1. Deoxycytidine transport in via proton symport (DCYTt2)
   Deoxycytidine [extracellular space] + H+ [extracellular space] => Deoxycytidine [cytosol] + H+ [cytosol]

DG transport
1. Deoxyguanosine transport in via proton symport (DGSNt2)
   Deoxyguanosine [extracellular space] + H+ [extracellular space] => Deoxyguanosine [cytosol] + H+ [cytosol]

DT transport
1. Thymidine transport in via proton symport (THMDt2)
   H+ [extracellular space] + Thymidine C10H14N2O5 [extracellular space] => H+ [cytosol] + Thymidine C10H14N2O5 [cytosol]

DU transport
1. Deoxyuridine transport in via proton symport (DURIt2)
   Deoxyuridine [extracellular space] + H+ [extracellular space] => Deoxyuridine [cytosol] + H+ [cytosol]

GSN transport
1. Guanosine transport in via proton symport (GSNt2)
   Guanosine [extracellular space] + H+ [extracellular space] => Guanosine [cytosol] + H+ [cytosol]

URI transport
1. Uridine transport in via proton symport (URIt2)
   H+ [extracellular space] + Uridine [extracellular space] => H+ [cytosol] + Uridine [cytosol]

CT transport
1. Cytosine transport in via proton symport (CSNt2)
   Cytosine [extracellular space] + H+ [extracellular space] => Cytosine [cytosol] + H+ [cytosol]
   Genes: ABAYE2331 or ABAYE2145

XAN transport
1. Xanthine transport in via proton symport (XANt2)
   H+ [extracellular space] + Xanthine [extracellular space] => H+ [cytosol] + Xanthine [cytosol]
   Genes: ABAYE0645

URA transport
1. Uracil transport in via proton symport (URAt2)
   H+ [extracellular space] + Uracil [extracellular space] => H+ [cytosol] + Uracil [cytosol]
   Genes: ABAYE0027 or (ABAYE2331 or ABAYE2145)

TR transport
1. Taurine transport via ABC system (TAURabc), EC 3.6.3.36
   ATP C10H12N5O13P3 [cytosol] + H2O [cytosol] + Taurine C2H7NO3S [extracellular space] => ADP C10H12N5O10P2 [cytosol] + H+ [cytosol] + Phosphate [cytosol] + Taurine C2H7NO3S [cytosol]
   Genes: tauB or ABAYE2210 or ABAYE2212 or ((ABAYE3841 or ABAYE3840) and ABAYE3843 and ssuB)

ETHA transport
1. Ethanolamine transport inout via proton symport (ETHAt6)
   Ethanolamine [extracellular space] + H+ [extracellular space] => Ethanolamine [cytosol] + H+ [cytosol]

BETAINE transport
1. Glycine betaine transport via ABC system (GLYBabc)
   ATP C10H12N5O13P3 [cytosol] + Glycine betaine [extracellular space] + H2O [cytosol] => ADP C10H12N5O10P2 [cytosol] + Glycine betaine [cytosol] + H+ [cytosol] + Phosphate [cytosol]
   Genes: ABAYE3090

BZ transport
1. Benzoate transport (diffusion) (BZt)
   Benzoate [extracellular space] => Benzoate [cytosol]

Cyanoamino acid metabolism
1. GGGTPP1
   N-Carbamoyl-beta-alanine + L-Glutamate + H+ => Gamma-Glutamyl-beta-cyanoalanine  (cytosol)
   Genes: ABAYE2905
2. GGGTPP2
   3-Aminopropiononitrile + L-Glutamate + H+ => Gamma-Glutamyl-beta-aminopropiononitrile  (cytosol)
   Genes: ABAYE2905

Glycolysis/Gluconeogensis/Butanoate metabolism
1. Acetolactate synthase (step 1) (ACLSa)
   H+ + Pyruvate + Thiamine diphosphate => 2-(alpha-Hydroxyethyl)thiamine diphosphate + CO2  (cytosol)

Fatty acid biosynthesis             (nonanoic acid; c9:0)
1. NONACP
   3 Malonyl-[acyl-carrier protein] + 6 NADPH + Propanoyl-ACP => 3 Acyl carrier protein + 3 CO2 + 6 NADP+ + Nonanoyl-ACP  (cytosol)
   Genes: ABAYE1514 or ABAYE1706 or ABAYE2246 or (ABAYE2992 and ABAYE3250 and ABAYE2951 and ABAYE2562 and ABAYE1586)

Fatty acid biosynthesis             (decanoic acid; c10:0)
1. DECACP
   Acetyl-ACP + 4 Malonyl-[acyl-carrier protein] + 8 NADPH => 4 Acyl carrier protein + 4 CO2 + Decanoyl acyl carrier protein + 8 NADP+  (cytosol)
   Genes: ABAYE1514 or ABAYE1706 or ABAYE2246 or (ABAYE2992 and ABAYE3250 and ABAYE2951 and ABAYE2562 and ABAYE1586)

Fatty acid biosynthesis         (undecanoic acid; c11:0)
1. UNDACP
   4 Malonyl-[acyl-carrier protein] + 8 NADPH + Propanoyl-ACP => 4 Acyl carrier protein + 4 CO2 + 8 NADP+ + Undecanoyl-ACP  (cytosol)
   Genes: ABAYE1514 or ABAYE1706 or ABAYE2246 or (ABAYE2992 and ABAYE3250 and ABAYE2951 and ABAYE2562 and ABAYE1586)

Fatty acid biosynthesis         (dodecanoic acid; c12:0)
1. DODECACP
   Acetyl-ACP + 5 Malonyl-[acyl-carrier protein] + 10 NADPH => 5 Acyl carrier protein + 5 CO2 + Dodecanoyl-ACP + 10 NADP+  (cytosol)
   Genes: ABAYE1514 or ABAYE1706 or ABAYE2246 or (ABAYE2992 and ABAYE3250 and ABAYE2951 and ABAYE2562 and ABAYE1586)

Fatty acid biosynthesis           (tridecanoic acid; c13:0)
1. TRIACP
   5 Malonyl-[acyl-carrier protein] + 10 NADPH + Propanoyl-ACP => 5 Acyl carrier protein + 5 CO2 + 10 NADP+ + Tridecanoyl-ACP  (cytosol)
   Genes: ABAYE1514 or ABAYE1706 or ABAYE2246 or (ABAYE2992 and ABAYE3250 and ABAYE2951 and ABAYE2562 and ABAYE1586)

Fatty acid biosynthesis       (tetradecanoic acid; c14:0)
1. TETACP
   Acetyl-ACP + 6 Malonyl-[acyl-carrier protein] + 12 NADPH => 6 Acyl carrier protein + 6 CO2 + 12 NADP+ + Tetradecanoyl-ACP  (cytosol)
   Genes: ABAYE1514 or ABAYE1706 or ABAYE2246 or (ABAYE2992 and ABAYE3250 and ABAYE2951 and ABAYE2562 and ABAYE1586)

Fatty acid biosynthesis     (pentadecanoic acid; c15:0)
1. PENACP
   6 Malonyl-[acyl-carrier protein] + 12 NADPH + Propanoyl-ACP => 6 Acyl carrier protein + 6 CO2 + 12 NADP+ + Pentadecanoyl-ACP  (cytosol)
   Genes: ABAYE1514 or ABAYE1706 or ABAYE2246 or (ABAYE2992 and ABAYE3250 and ABAYE2951 and ABAYE2562 and ABAYE1586)

Fatty acid biosynthesis     (pentadecenoic acid; c15:1)
1. PENEACP
   6 Malonyl-[acyl-carrier protein] + 11 NADPH + Propanoyl-ACP => 6 Acyl carrier protein + 6 CO2 + 11 NADP+ + Pentadecenoyl-ACP  (cytosol)
   Genes: ABAYE1514 or ABAYE1706 or ABAYE2246 or (ABAYE2992 and ABAYE3250 and ABAYE2951 and ABAYE2562 and ABAYE1586)

Fatty acid biosynthesis      (hexadecanoic acid; c16:0)
1. HEXACP
   Acetyl-ACP + 7 Malonyl-[acyl-carrier protein] + 14 NADPH => 7 Acyl carrier protein + 7 CO2 + Hexanoyl acyl carrier protein + 14 NADP+  (cytosol)
   Genes: ABAYE1514 or ABAYE1706 or ABAYE2246 or (ABAYE2992 and ABAYE3250 and ABAYE2951 and ABAYE2562 and ABAYE1586)

Fatty acid biosynthesis      (hexadecenoic acid; c16:1)
1. HEXEACP
   Acetyl-ACP + 7 Malonyl-[acyl-carrier protein] + 13 NADPH => 7 Acyl carrier protein + 7 CO2 + Hexadecenoyl-ACP + 13 NADP+  (cytosol)
   Genes: ABAYE1514 or ABAYE1706 or ABAYE2246 or (ABAYE2992 and ABAYE3250 and ABAYE2951 and ABAYE2562 and ABAYE1586)

Fatty acid biosynthesis     (heptadecanoic acid; c17:0)
1. HEPACP
   7 Malonyl-[acyl-carrier protein] + 14 NADPH + Propanoyl-ACP => 7 Acyl carrier protein + 7 CO2 + Heptadecanoyl-ACP + 14 NADP+  (cytosol)
   Genes: ABAYE1514 or ABAYE1706 or ABAYE2246 or (ABAYE2992 and ABAYE3250 and ABAYE2951 and ABAYE2562 and ABAYE1586)

Fatty acid biosynthesis     (heptadecenoic acid; c17:1)
1. HEPEACP
   7 Malonyl-[acyl-carrier protein] + 13 NADPH + Propanoyl-ACP => 7 Acyl carrier protein + 7 CO2 + Heptadecenoyl-ACP + 13 NADP+  (cytosol)
   Genes: ABAYE1514 or ABAYE1706 or ABAYE2246 or (ABAYE2992 and ABAYE3250 and ABAYE2951 and ABAYE2562 and ABAYE1586)

Fatty acid biosynthesis      (octadecanoic acid; c18:0)
1. OCTACP
   Acetyl-ACP + 8 Malonyl-[acyl-carrier protein] + 16 NADPH => 8 Acyl carrier protein + 8 CO2 + 16 NADP+ + Octanoyl acyl carrier protein  (cytosol)
   Genes: ABAYE1514 or ABAYE1706 or ABAYE2246 or (ABAYE2992 and ABAYE3250 and ABAYE2951 and ABAYE2562 and ABAYE1586)

Fatty acid biosynthesis      (octadecenoic acid; c18:1)
1. OCTEACP
   Acetyl-ACP + 8 Malonyl-[acyl-carrier protein] + 15 NADPH => 8 Acyl carrier protein + 8 CO2 + 15 NADP+ + Octadecenoyl-ACP  (cytosol)
   Genes: ABAYE1514 or ABAYE1706 or ABAYE2246 or (ABAYE2992 and ABAYE3250 and ABAYE2951 and ABAYE2562 and ABAYE1586)

Fatty acid biosynthesis     (nonadecanoic acid; c19:0)
1. NONAACP
   8 Malonyl-[acyl-carrier protein] + 16 NADPH + Propanoyl-ACP => 8 Acyl carrier protein + 8 CO2 + 16 NADP+ + Nonadecanoyl-ACP  (cytosol)
   Genes: ABAYE1514 or ABAYE1706 or ABAYE2246 or (ABAYE2992 and ABAYE3250 and ABAYE2951 and ABAYE2562 and ABAYE1586)

Fatty acid biosynthesis     (nonadecenoic acid; c19:1)
1. NONEACP
   8 Malonyl-[acyl-carrier protein] + 15 NADPH + Propanoyl-ACP => 8 Acyl carrier protein + 8 CO2 + 15 NADP+ + Nonadecenoyl-ACP  (cytosol)
   Genes: ABAYE1514 or ABAYE1706 or ABAYE2246 or (ABAYE2992 and ABAYE3250 and ABAYE2951 and ABAYE2562 and ABAYE1586)

Fatty acid biosynthesis          (eicosanoic acid; c20:0)
1. EICACP
   Acetyl-ACP + 9 Malonyl-[acyl-carrier protein] + 18 NADPH => 9 Acyl carrier protein + 9 CO2 + Eicosanoyl-ACP + 18 NADP+  (cytosol)
   Genes: ABAYE1514 or ABAYE1706 or ABAYE2246 or (ABAYE2992 and ABAYE3250 and ABAYE2951 and ABAYE2562 and ABAYE1586)

Fatty acid metabolism           (decanoic acid; c10:0)
1. DECACID
   ATP C10H12N5O13P3 + 5 CoA + Decanoic acid + 4 FAD + 4 NAD+ => 5 Acetyl-CoA + AMP C10H12N5O7P + 4 FADH2 + 4 NADH + Diphosphate  (cytosol)
   Genes: ABAYE3678 and ABAYE1145 and (ABAYE0436 or ABAYE1204) and (ABAYE1411 or ABAYE2460 or ABAYE3470) and (ABAYE0482 or ABAYE0915 or ABAYE2065 or ABAYE2290 or ABAYE2304 or ABAYE2311 or ABAYE2369 or ABAYE2370 or ABAYE2852 or ABAYE3186 or ABAYE3470 or ABAYE3763 or ABAYE3764) and ABAYE3097 and ABAYE3471

Fatty acid metabolism           (dodecanoic acid; c12:0)
1. DODECACID
   ATP C10H12N5O13P3 + 6 CoA + Dodecanoic acid + 5 FAD + 5 NAD+ => 6 Acetyl-CoA + AMP C10H12N5O7P + 5 FADH2 + 5 NADH + Diphosphate  (cytosol)
   Genes: ABAYE3678 and ABAYE1145 and (ABAYE0436 or ABAYE1204) and (ABAYE1411 or ABAYE2460 or ABAYE3470) and (ABAYE0482 or ABAYE0915 or ABAYE2065 or ABAYE2290 or ABAYE2304 or ABAYE2311 or ABAYE2369 or ABAYE2370 or ABAYE2852 or ABAYE3186 or ABAYE3470 or ABAYE3763 or ABAYE3764) and ABAYE3097 and ABAYE3471

Fatty acid metabolism        (tetradecanoic acid; c14:0)
1. TETDECACID
   ATP C10H12N5O13P3 + 7 CoA + 6 FAD + 6 NAD+ + Tetradecanoic acid => 7 Acetyl-CoA + AMP C10H12N5O7P + 6 FADH2 + 6 NADH + Diphosphate  (cytosol)
   Genes: ABAYE3678 and ABAYE1145 and (ABAYE0436 or ABAYE1204) and (ABAYE1411 or ABAYE2460 or ABAYE3470) and (ABAYE0482 or ABAYE0915 or ABAYE2065 or ABAYE2290 or ABAYE2304 or ABAYE2311 or ABAYE2369 or ABAYE2370 or ABAYE2852 or ABAYE3186 or ABAYE3470 or ABAYE3763 or ABAYE3764) and ABAYE3097 and ABAYE3471

Fatty acid metabolism      (pentadecanoic acid; c15:0)
1. PENDECACID
   ATP C10H12N5O13P3 + 7 CoA + 6 FAD + 6 NAD+ + Pentadecanoic acid => 6 Acetyl-CoA + AMP C10H12N5O7P + 6 FADH2 + 6 NADH + Propanoyl-CoA + Diphosphate  (cytosol)
   Genes: ABAYE3678 and ABAYE1145 and (ABAYE0436 or ABAYE1204) and (ABAYE1411 or ABAYE2460 or ABAYE3470) and (ABAYE0482 or ABAYE0915 or ABAYE2065 or ABAYE2290 or ABAYE2304 or ABAYE2311 or ABAYE2369 or ABAYE2370 or ABAYE2852 or ABAYE3186 or ABAYE3470 or ABAYE3763 or ABAYE3764) and ABAYE3097 and ABAYE3471

Fatty acid metabolism       (hexadecanoic acid; c16:0)
1. HEXDECACID
   ATP C10H12N5O13P3 + 8 CoA + 7 FAD + Hexadecanoic acid + 7 NAD+ => 8 Acetyl-CoA + AMP C10H12N5O7P + 7 FADH2 + 7 NADH + Diphosphate  (cytosol)
   Genes: ABAYE3678 and ABAYE1145 and (ABAYE0436 or ABAYE1204) and (ABAYE1411 or ABAYE2460 or ABAYE3470) and (ABAYE0482 or ABAYE0915 or ABAYE2065 or ABAYE2290 or ABAYE2304 or ABAYE2311 or ABAYE2369 or ABAYE2370 or ABAYE2852 or ABAYE3186 or ABAYE3470 or ABAYE3763 or ABAYE3764) and ABAYE3097 and ABAYE3471

Fatty acid metabolism       (hexadecenoic acid; c16:1)
1. HEXEDECACID
   ATP C10H12N5O13P3 + 8 CoA + 7 FAD + Hexadecenoic acid + 7 NAD+ => 8 Acetyl-CoA + AMP C10H12N5O7P + 7 FADH2 + 7 NADH + Diphosphate  (cytosol)
   Genes: ABAYE3678 and ABAYE1145 and (ABAYE0436 or ABAYE1204) and (ABAYE1411 or ABAYE2460 or ABAYE3470) and (ABAYE0482 or ABAYE0915 or ABAYE2065 or ABAYE2290 or ABAYE2304 or ABAYE2311 or ABAYE2369 or ABAYE2370 or ABAYE2852 or ABAYE3186 or ABAYE3470 or ABAYE3763 or ABAYE3764) and ABAYE3097 and ABAYE3471

Fatty acid metabolism       (heptadecanoic acid; c17:0)
1. HEPDECACID
   ATP C10H12N5O13P3 + 8 CoA + 7 FAD + Heptadecanoic acid + 7 NAD+ => 7 Acetyl-CoA + AMP C10H12N5O7P + 7 FADH2 + 7 NADH + Propanoyl-CoA + Diphosphate  (cytosol)
   Genes: ABAYE3678 and ABAYE1145 and (ABAYE0436 or ABAYE1204) and (ABAYE1411 or ABAYE2460 or ABAYE3470) and (ABAYE0482 or ABAYE0915 or ABAYE2065 or ABAYE2290 or ABAYE2304 or ABAYE2311 or ABAYE2369 or ABAYE2370 or ABAYE2852 or ABAYE3186 or ABAYE3470 or ABAYE3763 or ABAYE3764) and ABAYE3097 and ABAYE3471

Fatty acid metabolism       (heptadecenoic acid; c17:1)
1. HEPEDECACID
   ATP C10H12N5O13P3 + 8 CoA + 7 FAD + Heptadecenoic acid + 7 NAD+ => 7 Acetyl-CoA + AMP C10H12N5O7P + 7 FADH2 + 7 NADH + Propanoyl-CoA + Diphosphate  (cytosol)
   Genes: ABAYE3678 and ABAYE1145 and (ABAYE0436 or ABAYE1204) and (ABAYE1411 or ABAYE2460 or ABAYE3470) and (ABAYE0482 or ABAYE0915 or ABAYE2065 or ABAYE2290 or ABAYE2304 or ABAYE2311 or ABAYE2369 or ABAYE2370 or ABAYE2852 or ABAYE3186 or ABAYE3470 or ABAYE3763 or ABAYE3764) and ABAYE3097 and ABAYE3471

Fatty acid metabolism        (octadecanoic acid; c18:0)
1. OCTDECACID
   ATP C10H12N5O13P3 + 9 CoA + 8 FAD + 8 NAD+ + Octadecanoic acid => 9 Acetyl-CoA + AMP C10H12N5O7P + 8 FADH2 + 8 NADH + Diphosphate  (cytosol)
   Genes: ABAYE3678 and ABAYE1145 and (ABAYE0436 or ABAYE1204) and (ABAYE1411 or ABAYE2460 or ABAYE3470) and (ABAYE0482 or ABAYE0915 or ABAYE2065 or ABAYE2290 or ABAYE2304 or ABAYE2311 or ABAYE2369 or ABAYE2370 or ABAYE2852 or ABAYE3186 or ABAYE3470 or ABAYE3763 or ABAYE3764) and ABAYE3097 and ABAYE3471

Fatty acid metabolism        (octadecenoic acid; c18:1)
1. OCTEDECACID
   ATP C10H12N5O13P3 + 9 CoA + 8 FAD + 8 NAD+ + Octadecenoic acid => 9 Acetyl-CoA + AMP C10H12N5O7P + 8 FADH2 + 8 NADH + Diphosphate  (cytosol)
   Genes: ABAYE3678 and ABAYE1145 and (ABAYE0436 or ABAYE1204) and (ABAYE1411 or ABAYE2460 or ABAYE3470) and (ABAYE0482 or ABAYE0915 or ABAYE2065 or ABAYE2290 or ABAYE2304 or ABAYE2311 or ABAYE2369 or ABAYE2370 or ABAYE2852 or ABAYE3186 or ABAYE3470 or ABAYE3763 or ABAYE3764) and ABAYE3097 and ABAYE3471

Transport, Extracellular
1. Ammonia reversible transport (NH4t)
   Ammonium [extracellular space] <=> Ammonium [cytosol]
   Genes: ABAYE0735 or ABAYE3548
2. H2O transport via diffusion (H2Ot)
   H2O [extracellular space] <=> H2O [cytosol]